Clostridium difficile 630 (csbl/Jenior_CdifficileGENRE_2021): Aminobenzoate degradation
Organism: Clostridioides difficile 630
3 reactions and 2 genes.
The model file names no subsystems; reactions are grouped by the subsystem or pathway that their identifiers have in BiGG, VMH, KEGG or MetaCyc, so a group may be only a fragment of its pathway.

- H2O + Dihydrophloroglucinol <-> H+ + 3-Hydroxy-5-oxohexanoate in the cytosol. rxn07622 (EC 3.7.1.-), encoded by 272563_._8_._peg_._3588.
- H2O + DNTP <-> H+ + PNP + DETP in the cytosol. rxn03721 (EC 3.1.8.1), encoded by 272563_._8_._peg_._2977.
- H2O + Paraoxon <-> H+ + PNP + Diethylphosphoric acid in the cytosol. rxn03837 (EC 3.1.8.1), encoded by 272563_._8_._peg_._2977.

Genes: 272563_._8_._peg_._3588, 272563_._8_._peg_._2977